One subsystem of Path2Models BMID000000140679, a genome-scale metabolic model of Streptococcus parasanguinis (strain ATCC 15912 / DSM 6778 / CIP 104372 / LMG 14537): 29 reactions and 33 genes.
The model assigns no subsystems; reactions are grouped by the KEGG pathway of their KEGG reaction, so a group may be only a fragment of its pathway. Arrows are two-way because the pipeline did not curate directions.

1. ATP:L-aspartate 4-phosphotransferase, EC 2.7.2.4
   ATP + L-aspartate(1-) ⇌ 4-phosphonato-L-aspartic acid(2-) + ADP  (intracellular)
   Genes: HMPREF0833_RS09740 or MetaCyc_GI5E_2021_MONOMER

2. L-Aspartate-4-semialdehyde:NADP+ oxidoreductase (phosphorylating), EC 1.2.1.11
   H(+) + 4-phosphonato-L-aspartic acid(2-) + NADPH ⇌ L-aspartate 4-semialdehyde + NADP(+) + phosphate  (intracellular)
   Genes: HMPREF0833_RS02680 or MetaCyc_GI5E_549_MONOMER

3. L-Homoserine:NAD+ oxidoreductase, EC 1.1.1.3
   H(+) + NADH(2-) + L-aspartate 4-semialdehyde ⇌ L-homoserine zwitterion + NAD(+)  (intracellular)
   Genes: HMPREF0833_RS03600

4. L-homoserine:NADP+ oxidoreductase, EC 1.1.1.3
   H(+) + L-aspartate 4-semialdehyde + NADPH ⇌ L-homoserine zwitterion + NADP(+)  (intracellular)
   Genes: HMPREF0833_RS03600 or MetaCyc_GI5E_739_MONOMER

5. Succinyl-CoA:L-homoserine O-succinyltransferase, EC 2.3.1.46
   CoA + O-succinyl-L-homoserinate(1-) ⇌ L-homoserine zwitterion + succinyl-CoA(5-)  (intracellular)
   Genes: metA

6. 3-Mercaptolactate:NAD+ oxidoreductase, EC 1.1.1.27
   H(+) + NADH(2-) + 3-mercaptopyruvate ⇌ NAD(+) + 3-Mercaptolactate  (intracellular)
   Genes: HMPREF0833_RS00645 or HMPREF0833_RS02245

7. Methylthioadenosine methylthioribohydrolase, EC 3.2.2.16, 3.2.2.9
   adenine + 5-S-methyl-5-thio-alpha-D-ribofuranose ⇌ 5'-S-methyl-5'-thioadenosine + H2O  (intracellular)
   Genes: HMPREF0833_RS00785

8. L-cystathionine L-homocysteine-lyase (deaminating; pyruvate-forming), EC 4.4.1.8
   H2O + L-cystathionine dizwitterion ⇌ homocysteine zwitterion + NH4(+) + pyruvate  (intracellular)
   Genes: HMPREF0833_RS04790 or MetaCyc_GI5E_993_MONOMER or MetaCyc_GI5E_994_MONOMER

9. 5-Methyltetrahydropteroyltri-L-glutamate:L-homocysteine S-methyltransferase, EC 2.1.1.14
   homocysteine zwitterion + 5-methyltetrahydropteroyltri-L-glutamate(4-) ⇌ tetrahydropteroyltri-L-glutamate(4-) + L-methionine zwitterion  (intracellular)
   Genes: metE or MetaCyc_GI5E_894_MONOMER or MetaCyc_GI5E_1180_MONOMER

10. ATP:L-methionine S-adenosyltransferase, EC 2.5.1.6
   H2O + ATP + L-methionine zwitterion ⇌ diphosphate(3-) + S-adenosyl-L-methionine + phosphate  (intracellular)
   Genes: metK or MetaCyc_GI5E_327_MONOMER

11. S-Adenosyl-L-methionine:L-homocysteine S-methyltransferase, EC 2.1.1.-, 2.1.1.10
   H(+) + S-adenosyl-L-homocysteine + L-methionine zwitterion ⇌ homocysteine zwitterion + S-adenosyl-L-methionine  (intracellular)
   Genes: metE

12. S-(5-deoxy-D-ribos-5-yl)-L-homocysteine homocysteine-lyase [(4S)-4,5-dihydroxypentan-2,3-dione-forming], EC 4.4.1.21
   homocysteine zwitterion + (S)-4,5-dihydroxypentane-2,3-dione ⇌ S-(5-deoxy-D-ribos-5-yl)-L-homocysteine zwitterion  (intracellular)
   Genes: HMPREF0833_RS10070 or MetaCyc_GI5E_2089_MONOMER

13. S-Adenosyl-L-homocysteine homocysteinylribohydrolase, EC 3.2.2.9
   adenine + S-(5-deoxy-D-ribos-5-yl)-L-homocysteine zwitterion ⇌ S-adenosyl-L-homocysteine + H2O  (intracellular)
   Genes: HMPREF0833_RS00785 or MetaCyc_GI5E_163_MONOMER

14. O4-succinyl-L-homoserine:hydrogen sulfide S-(3-amino-3-carboxypropyl)transferase, EC 2.5.1.-, 2.5.1.48, 4.2.99.9
   O-succinyl-L-homoserinate(1-) + hydrogen sulfide ⇌ homocysteine zwitterion + succinate(2-)  (intracellular)
   Genes: HMPREF0833_RS04795

15. O-acetyl-L-homoserine acetate-lyase (L-homocysteine forming), EC 2.5.1.49
   H(+) + thioredoxin + trioxidosulfanidosulfate(1-) + O-acetyl-L-homoserine zwitterion ⇌ homocysteine zwitterion + thioredoxin disulfide + acetate + HSO(3)(-)  (intracellular)
   Genes: HMPREF0833_RS04795

16. O3-acetyl-L-serine:hydrogen-sulfide 2-amino-2-carboxyethyltransferase, EC 2.5.1.47, 2.5.1.49, 2.5.1.65, 4.2.99.8
   acetate + L-cysteine zwitterion ⇌ O-acetyl-L-serine zwitterion + hydrogen sulfide  (intracellular)
   Genes: cysK or MetaCyc_GI5E_1_MONOMER

17. acetyl-CoA:L-serine O-acetyltransferase, EC 2.3.1.30
   CoA + O-acetyl-L-serine zwitterion ⇌ acetyl-CoA(4-) + L-serine  (intracellular)
   Genes: cysE or MetaCyc_GI5E_1863_MONOMER

18. L-Serine hydro-lyase, EC 4.3.1.17
   2-aminoacrylic acid + H2O ⇌ L-serine  (intracellular)
   Genes: sdaAB or sdaAA

19. O3-Acetyl-L-serine acetate-lyase (adding hydrogen sulfide), EC 2.5.1.47, 2.5.1.48
   H(+) + S-sulfo-L-cysteine + acetate ⇌ trioxidosulfanidosulfate(1-) + O-acetyl-L-serine zwitterion  (intracellular)
   Genes: MetaCyc_GI5E_1_MONOMER

20. L-Cysteine hydrogen-sulfide-lyase (deaminating; pyruvate-forming), EC 4.1.99.1, 4.4.1.1, 4.4.1.8
   H2O + L-cysteine zwitterion ⇌ H(+) + NH4(+) + pyruvate + hydrogen sulfide  (intracellular)
   Genes: HMPREF0833_RS04790 or MetaCyc_GI5E_816_MONOMER

21. O-acetyl-L-homoserine:hydrogen sulfide S-(3-amino-3-carboxypropyl)transferase, EC 2.5.1.49, 4.2.99.10, 4.2.99.8
   O-acetyl-L-homoserine zwitterion + hydrogen sulfide ⇌ homocysteine zwitterion + acetate  (intracellular)
   Genes: HMPREF0833_RS04795

22. O-Acetyl-L-homoserine succinate-lyase (adding cysteine), EC 2.5.1.48, 2.5.1.49, 4.2.99.9
   H(+) + acetate + L-cystathionine dizwitterion ⇌ L-cysteine zwitterion + O-acetyl-L-homoserine zwitterion  (intracellular)
   Genes: HMPREF0833_RS04795 or MetaCyc_GI5E_1068_MONOMER

23. O-Succinyl-L-homoserine succinate-lyase (adding cysteine), EC 2.5.1.48, 4.2.99.9
   H(+) + succinate(2-) + L-cystathionine dizwitterion ⇌ L-cysteine zwitterion + O-succinyl-L-homoserinate(1-)  (intracellular)
   Genes: HMPREF0833_RS04795 or MetaCyc_GI5E_1068_MONOMER

24. L-cystathionine cysteine-lyase (deaminating; 2-oxobutanoate-forming), EC 4.4.1.1
   H2O + L-cystathionine dizwitterion ⇌ NH4(+) + 2-oxobutanoate + L-cysteine zwitterion  (intracellular)
   Genes: MetaCyc_GI5E_816_MONOMER

25. O-Succinyl-L-homoserine succinate-lyase (deaminating; 2-oxobutanoate-forming), EC 2.5.1.48, 4.2.99.9
   H(+) + H2O + O-succinyl-L-homoserinate(1-) ⇌ 2 H(+) + NH4(+) + 2-oxobutanoate + succinate(2-)  (intracellular)
   Genes: HMPREF0833_RS04795 or MetaCyc_GI5E_1068_MONOMER

26. L-Cystine L-Cysteine-lyase (deaminating), EC 4.4.1.1, 4.4.1.8
   H2O + L-cystine zwitterion ⇌ NH4(+) + pyruvate + 3-disulfanyl-L-alanine zwitterion  (intracellular)
   Genes: HMPREF0833_RS04790

27. 5-Methyltetrahydrofolate:L-homocysteine S-methyltransferase, EC 2.1.1.13, 2.1.1.14
   L-methionine zwitterion + (6S)-5,6,7,8-tetrahydrofolate ⇌ homocysteine zwitterion + 5-methyltetrahydrofolate(2-)  (intracellular)
   Genes: metE

28. Trimethylaminoacetate:L-homosysteine S-methyltransferase, EC 2.1.1.5
   homocysteine zwitterion + betaine ⇌ N,N-dimethylglycine zwitterion + L-methionine zwitterion  (intracellular)
   Genes: metE

29. L-cysteate:2-oxoglutarate aminotransferase, EC 2.6.1.1
   2-oxoglutarate + L-cysteate(1-) ⇌ 3-sulfonatopyruvate(2-) + L-glutamate  (intracellular)
   Genes: MetaCyc_GI5E_660_MONOMER or MetaCyc_GI5E_1119_MONOMER or MetaCyc_GI5E_1552_MONOMER

Genes: HMPREF0833_RS09740, MetaCyc_GI5E_2021_MONOMER, HMPREF0833_RS02680, MetaCyc_GI5E_549_MONOMER, HMPREF0833_RS03600, MetaCyc_GI5E_739_MONOMER, HMPREF0833_RS00785, HMPREF0833_RS04790, MetaCyc_GI5E_993_MONOMER, MetaCyc_GI5E_994_MONOMER, metE, MetaCyc_GI5E_894_MONOMER, MetaCyc_GI5E_1180_MONOMER, metK, MetaCyc_GI5E_327_MONOMER, HMPREF0833_RS10070, MetaCyc_GI5E_2089_MONOMER, MetaCyc_GI5E_163_MONOMER, HMPREF0833_RS04795, cysK, MetaCyc_GI5E_1_MONOMER, cysE, MetaCyc_GI5E_1863_MONOMER, sdaAB, sdaAA, MetaCyc_GI5E_816_MONOMER, HMPREF0833_RS00645, HMPREF0833_RS02245, metA, MetaCyc_GI5E_1068_MONOMER, MetaCyc_GI5E_660_MONOMER, MetaCyc_GI5E_1119_MONOMER, MetaCyc_GI5E_1552_MONOMER

Subsystem: Cysteine and methionine metabolism